Pentose phosphate pathway in Thermotoga neapolitana (strain ATCC 49049 / DSM 4359 / NS-E)
Subsystem of Path2Models BMID000000141116, a genome-scale metabolic model of Thermotoga neapolitana (strain ATCC 49049 / DSM 4359 / NS-E). It holds 26 reactions and 45 genes.
The model assigns no subsystems; reactions are grouped by the KEGG pathway of their KEGG reaction, so a group may be only a fragment of its pathway. Arrows are two-way because the pipeline did not curate directions.

- D-fructofuranose 1,6-bisphosphate(4-) ⇌ D-glyceraldehyde 3-phosphate + glycerone phosphate in the intracellular. D-fructose-1,6-bisphosphate D-glyceraldehyde-3-phosphate-lyase (glycerone-phosphate-forming) (EC 4.1.2.13), encoded by CTN_0383 or CTN_0412 or MetaCyc_GJFG_395_MONOMER or MetaCyc_GJFG_424_MONOMER.
- H2O + NADP(+) + D-glyceraldehyde 3-phosphate ⇌ 2 H(+) + 3-phospho-D-glycerate + NADPH in the intracellular. D-glyceraldehyde 3-phosphate:NADP+ oxidoreductase (EC 1.2.1.9), encoded by CTN_1548 or MetaCyc_GJFG_1949_MONOMER.
- pyruvate + D-glyceraldehyde 3-phosphate ⇌ 2-dehydro-3-deoxy-6-phosphonato-D-gluconate(3-) in the intracellular. 2-dehydro-3-deoxy-D-gluconate-6-phosphate D-glyceraldehyde-3-phosphate-lyase (EC 4.1.2.-, 4.1.2.14), encoded by CTN_0627 or MetaCyc_GJFG_654_MONOMER.
- H(+) + 2-dehydro-3-deoxy-6-phosphonato-D-gluconate(3-) + ADP ⇌ ATP + 2-dehydro-3-deoxy-D-gluconate in the intracellular. ATP:2-dehydro-3-deoxy-D-gluconate 6-phosphotransferase (EC 2.7.1.45), encoded by CTN_0626 or MetaCyc_GJFG_399_MONOMER.
- H2O + 2-dehydro-3-deoxy-6-phosphonato-D-gluconate(3-) ⇌ 6-phosphonatooxy-D-gluconate in the intracellular. 6-Phospho-D-gluconate hydro-lyase(2-dehydro-3-deoxy-6-phospho-D-gluconate-forming) (EC 4.2.1.12), encoded by MetaCyc_GJFG_118_MONOMER.
- CO(2) + D-ribulose 5-phosphate(2-) + NADPH ⇌ 6-phosphonatooxy-D-gluconate + NADP(+) in the intracellular. 6-phospho-D-gluconate:NADP+ 2-oxidoreductase (decarboxylating) (EC 1.1.1.-, 1.1.1.44), encoded by CTN_0234 or MetaCyc_GJFG_244_MONOMER.
- H2O + 6-O-phosphono-D-glucono-1,5-lactone ⇌ H(+) + 6-phosphonatooxy-D-gluconate in the intracellular. 6-Phospho-D-glucono-1,5-lactone lactonohydrolase (EC 3.1.1.31), encoded by CTN_1421 or MetaCyc_GJFG_1468_MONOMER.
- H(+) + 6-phosphonatooxy-D-gluconate + ADP ⇌ ATP + D-gluconate in the intracellular. ATP:D-Gluconate 6-phosphotransferase (EC 2.7.1.12), encoded by CTN_0229 or MetaCyc_GJFG_239_MONOMER.
- H(+) + 6-O-phosphono-D-glucono-1,5-lactone + NADPH ⇌ NADP(+) + beta-D-glucose 6-phosphate(2-) in the intracellular. D-glucose-6-phosphate:NADP+ 1-oxidoreductase (EC 1.1.1.49), encoded by CTN_1420 or MetaCyc_GJFG_1467_MONOMER.
- alpha-D-glucose 6-phosphate(2-) ⇌ beta-D-glucose 6-phosphate(2-) in the intracellular. alpha-D-Glucose 6-phosphate ketol-isomerase (EC 5.1.3.15, 5.3.1.9), encoded by CTN_0373 or CTN_1206.
- D-glyceraldehyde 3-phosphate + acetaldehyde ⇌ 2-deoxy-D-ribofuranose 5-phosphate(2-) in the intracellular. 2-deoxy-D-ribose-5-phosphate acetaldehyde-lyase (D-glyceraldehyde-3-phosphate-forming) (EC 4.1.2.4), encoded by CTN_1142 or MetaCyc_GJFG_1178_MONOMER.
- H(+) + 2-deoxy-D-ribofuranose 5-phosphate(2-) + ADP ⇌ ATP + Deoxyribose in the intracellular. R02750 (EC 2.7.1.15), encoded by CTN_1616.
- 2-deoxy-alpha-D-ribose 1-phosphate(2-) ⇌ 2-deoxy-D-ribofuranose 5-phosphate(2-) in the intracellular. 2-deoxy-D-ribose 1-phosphate 1,5-phosphomutase (EC 5.4.2.7), encoded by CTN_0520 or MetaCyc_GJFG_546_MONOMER.
- sedoheptulose 7-phosphate(2-) + D-glyceraldehyde 3-phosphate ⇌ D-xylulose 5-phosphate(2-) + D-ribose 5-phosphate in the intracellular. Sedoheptulose-7-phosphate:D-glyceraldehyde-3-phosphate glycolaldehyde transferase (EC 2.2.1.1), encoded by CTN_0952 or CTN_1622 or CTN_1623 or MetaCyc_GJFG_983_MONOMER.
- H(+) + AMP + 5-phosphoribosyl diphosphate ⇌ ATP + D-ribose 5-phosphate in the intracellular. ATP:D-ribose-5-phosphate diphosphotransferase (EC 2.7.6.1), encoded by CTN_0830 or MetaCyc_GJFG_857_MONOMER.
- alpha-D-ribose 1-phosphate(2-) ⇌ D-ribose 5-phosphate in the intracellular. D-Ribose 1,5-phosphomutase (EC 5.4.2.2, 5.4.2.7), encoded by CTN_0520 or MetaCyc_GJFG_546_MONOMER.
- H(+) + ADP + D-ribose 5-phosphate ⇌ ATP + beta-D-ribose in the intracellular. ATP:D-ribose 5-phosphotransferase (EC 2.7.1.15), encoded by CTN_1616.
- D-ribulose 5-phosphate(2-) ⇌ D-ribose 5-phosphate in the intracellular. D-ribose-5-phosphate aldose-ketose-isomerase (EC 5.3.1.20, 5.3.1.6), encoded by CTN_1489 or MetaCyc_GJFG_1536_MONOMER.
- D-xylulose 5-phosphate(2-) ⇌ D-ribulose 5-phosphate(2-) in the intracellular. D-Ribulose-5-phosphate 3-epimerase (EC 5.1.3.1), encoded by CTN_0906 or MetaCyc_GJFG_936_MONOMER.
- D-xylulose 5-phosphate(2-) + D-erythrose 4-phosphate(2-) ⇌ D-glyceraldehyde 3-phosphate + beta-D-fructofuranose 6-phosphate(2-) in the intracellular. D-Fructose 6-phosphate:D-glyceraldehyde-3-phosphate glycolaldehyde transferase (EC 2.2.1.1), encoded by CTN_0952 or CTN_1622 or CTN_1623 or MetaCyc_GJFG_983_MONOMER.
- D-erythrose 4-phosphate(2-) + beta-D-fructofuranose 6-phosphate(2-) ⇌ sedoheptulose 7-phosphate(2-) + D-glyceraldehyde 3-phosphate in the intracellular. sedoheptulose-7-phosphate:D-glyceraldehyde-3-phosphate glyceronetransferase (EC 2.2.1.2), encoded by CTN_0388 or MetaCyc_GJFG_400_MONOMER.
- H(+) + D-fructofuranose 1,6-bisphosphate(4-) + ADP ⇌ ATP + beta-D-fructofuranose 6-phosphate(2-) in the intracellular. ATP:D-fructose-6-phosphate 1-phosphotransferase (EC 2.7.1.11), encoded by CTN_0395 or CTN_0476 or MetaCyc_GJFG_488_MONOMER.
- beta-D-fructofuranose 6-phosphate(2-) ⇌ alpha-D-glucose 6-phosphate(2-) in the intracellular. alpha-D-Glucose 6-phosphate ketol-isomerase (EC 5.3.1.9), encoded by CTN_0373 or CTN_1206 or MetaCyc_GJFG_385_MONOMER or MetaCyc_GJFG_1247_MONOMER.
- H2O + D-fructofuranose 1,6-bisphosphate(4-) ⇌ beta-D-fructofuranose 6-phosphate(2-) + phosphate in the intracellular. D-Fructose-1,6-bisphosphate 1-phosphohydrolase (EC 3.1.3.11), encoded by CTN_0395 or CTN_0476 or MetaCyc_GJFG_6_MONOMER.
- H(+) + AMP + D-fructofuranose 1,6-bisphosphate(4-) ⇌ ADP + beta-D-fructofuranose 6-phosphate(2-) in the intracellular. ADP:D-fructose-6-phosphate 1-phosphotransferase (EC 2.7.1.146), encoded by CTN_0395 or CTN_0476.
- H(+) + 2-phospho-D-glycerate + ADP ⇌ D-glycerate + ATP in the intracellular. ATP:(R)-glycerate 2-phosphotransferase (EC 2.7.1.165, 2.7.1.31), encoded by MetaCyc_GJFG_1205_MONOMER.